Organism: Mus musculus
Category: Metabolic
Propagated by homology from PW040219

Summary
A triglyceride (TG, triacylglycerol, TAG, or triacylglyceride) is an ester derived from glycerol and three fatty acids. Triglycerides are the main constituents of body fat in humans and other animals, as well as vegetable fat. They are also present in the blood to enable the bidirectional transference of adipose fat and blood glucose from the liver, and are a major component of human skin oils (Wikipedia). De novo biosynthesis of triglycerides is also known as the phosphatidic acid pathway, and it is mainly associated with the liver and adipose tissue. All membrane-localized enzymes are coloured dark green in the image. First, dihydroxyacetone phosphate (or glycerone phosphate) from glycolysis is used by the cytosolic enzyme glycerol-3-phosphate dehydrogenase [NAD(+)] to synthesize sn-glycerol 3-phosphate. Second, the mitochondrial outer membrane enzyme glycerol-3-phosphate acyltransferase esterifies an acyl-group to the sn-1 position of sn-glycerol 3-phosphate to form 1-acyl-sn-glycerol 3-phosphate (lysophosphatidic acid or LPA). The next three steps are localized to the endoplasmic reticulum membrane. The enzyme 1-acyl-sn-glycerol-3-phosphate acyltransferase converts LPA into phosphatidic acid (1,2-diacyl-sn-glycerol 3-phosphate) by esterifying an acyl-group to the sn-2 position of the glycerol backbone. Next, magnesium-dependent phosphatidate phosphatase catalyzes the conversion of phosphatidic acid into diacylglycerol. Last, the enzyme diacylglycerol O-acyltransferase synthesizes triacylglycerol from diacylglycerol and a fatty acyl-CoA.

Proteins
Diacylglycerol O-acyltransferase 1 (Dgat1, Q9Z2A7); Glycerol-3-phosphate acyltransferase 1, mitochondrial (Gpam, Q61586); Phosphatidate phosphatase LPIN1 (Lpin1, Q91ZP3); 1-acyl-sn-glycerol-3-phosphate acyltransferase beta (Agpat2, Q8K3K7); Glycerol-3-phosphate dehydrogenase [NAD(+)], cytoplasmic (Gpd1, P13707)

Metabolites
Anteisopentacosanoyl-CoA; Coenzyme A; DG(a-25:0/i-13:0/0:0); Dihydroxyacetone phosphate; Glycerol 3-phosphate; Hydrogen Ion; Isotetracosanoyl-CoA; Isotridecanoyl-CoA; LPA(a-25:0/0:0); NAD; NADH; PA(a-25:0/i-13:0); Phosphate; TG(a-25:0/i-13:0/i-24:0); Water

Steps
1. NADH + Dihydroxyacetone phosphate + Hydrogen Ion => NAD + Glycerol 3-phosphate; catalyst: Glycerol-3-phosphate dehydrogenase [NAD(+)], cytoplasmic (Gpd1)
2. Anteisopentacosanoyl-CoA + Glycerol 3-phosphate => Coenzyme A + LPA(a-25:0/0:0); catalyst: Glycerol-3-phosphate acyltransferase 1, mitochondrial (Gpam)
3. Transport: LPA(a-25:0/0:0) [Mitochondrial Outer Membrane] => LPA(a-25:0/0:0) [Endoplasmic Reticulum Membrane]
4. LPA(a-25:0/0:0) + Isotridecanoyl-CoA => Coenzyme A + PA(a-25:0/i-13:0); catalyst: 1-acyl-sn-glycerol-3-phosphate acyltransferase beta (Agpat2)
5. Water + PA(a-25:0/i-13:0) => DG(a-25:0/i-13:0/0:0) + Phosphate; catalyst: Phosphatidate phosphatase LPIN1 (Lpin1)
6. Isotetracosanoyl-CoA + DG(a-25:0/i-13:0/0:0) => Coenzyme A + TG(a-25:0/i-13:0/i-24:0); catalyst: Diacylglycerol O-acyltransferase 1 (Dgat1)

Linked pathways
Glycolysis via Dihydroxyacetone phosphate

References
PMID 8944226

Pathway: De Novo Triacylglycerol Biosynthesis TG(a-25:0/i-13:0/i-24:0) (SMP0103576, PW104616)